Transport, ER membrane to lipid particle in Yarrowia lipolytica CLIB122
Subsystem of blankName (JBiaggi/GECKO), a genome-scale metabolic model of Yarrowia lipolytica CLIB122. It holds 24 reactions.

1. laurate transport, ER membrane-lipid particle (3681)
   laurate [endoplasmic reticulum membrane] ⇌ laurate [lipid particle]

2. myristate transport, ER membrane-lipid particle (3682)
   myristate [endoplasmic reticulum membrane] ⇌ myristate [lipid particle]

3. lignoceric acid transport, ER membrane-lipid particle (3683)
   lignoceric acid [endoplasmic reticulum membrane] ⇌ lignoceric acid [lipid particle]

4. cerotic acid transport, ER membrane-lipid particle (3684)
   cerotic acid [endoplasmic reticulum membrane] ⇌ cerotic acid [lipid particle]

5. episterol transport, ER membrane-lipid particle (3717)
   episterol [endoplasmic reticulum membrane] ⇌ episterol [lipid particle]

6. fecosterol transport, ER membrane-lipid particle (3718)
   fecosterol [endoplasmic reticulum membrane] ⇌ fecosterol [lipid particle]

7. lanosterol transport, ER membrane-lipid particle (3719)
   lanosterol [endoplasmic reticulum membrane] ⇌ lanosterol [lipid particle]

8. zymosterol transport, ER membrane-lipid particle (3720)
   zymosterol [endoplasmic reticulum membrane] ⇌ zymosterol [lipid particle]

9. ergosteryl palmitoleate transport, ER membrane-lipid particle (3721)
   ergosteryl palmitoleate [endoplasmic reticulum membrane] ⇌ ergosteryl palmitoleate [lipid particle]

10. ergosteryl oleate transport, ER membrane-lipid particle (3722)
   ergosteryl oleate [endoplasmic reticulum membrane] ⇌ ergosteryl oleate [lipid particle]

11. episteryl palmitoleate transport, ER membrane-lipid particle (3723)
   episteryl palmitoleate [endoplasmic reticulum membrane] ⇌ episteryl palmitoleate [lipid particle]

12. episteryl oleate transport, ER membrane-lipid particle (3724)
   episteryl oleate [endoplasmic reticulum membrane] ⇌ episteryl oleate [lipid particle]

13. fecosteryl palmitoleate transport, ER membrane-lipid particle (3725)
   fecosteryl palmitoleate [endoplasmic reticulum membrane] ⇌ fecosteryl palmitoleate [lipid particle]

14. fecosteryl oleate transport, ER membrane-lipid particle (3726)
   fecosteryl oleate [endoplasmic reticulum membrane] ⇌ fecosteryl oleate [lipid particle]

15. lanosteryl palmitoleate transport, ER membrane-lipid particle (3727)
   lanosteryl palmitoleate [endoplasmic reticulum membrane] ⇌ lanosteryl palmitoleate [lipid particle]

16. lanosteryl oleate transport, ER membrane-lipid particle (3728)
   lanosteryl oleate [endoplasmic reticulum membrane] ⇌ lanosteryl oleate [lipid particle]

17. zymosteryl palmitoleate transport, ER membrane-lipid particle (3729)
   zymosteryl palmitoleate [endoplasmic reticulum membrane] ⇌ zymosteryl palmitoleate [lipid particle]

18. zymosteryl oleate transport, ER membrane-lipid particle (3730)
   zymosteryl oleate [endoplasmic reticulum membrane] ⇌ zymosteryl oleate [lipid particle]

19. TAG transport, ER membrane-lipid particle (3685g)
   triglyceride [endoplasmic reticulum membrane] ⇌ triglyceride [lipid particle]

20. phosphatidylcholine transport, ER membrane-lipid particle (3731g)
   phosphatidylcholine [endoplasmic reticulum membrane] ⇌ phosphatidylcholine [lipid particle]

21. phosphatidylethanolamine transport, ER membrane-lipid particle (3739g)
   phosphatidylethanolamine [endoplasmic reticulum membrane] ⇌ phosphatidylethanolamine [lipid particle]

22. 1-acylglycerophosphocholine transport, ER membrane-lipid particle (3747g)
   1-acylglycerophosphocholine [endoplasmic reticulum membrane] ⇌ 1-acylglycerophosphocholine [lipid particle]

23. 1-acylglycerophosphoethanolamine transport, ER membrane-lipid particle (3751g)
   1-acylglycerophosphoethanolamine [endoplasmic reticulum membrane] ⇌ 1-acylglycerophosphoethanolamine [lipid particle]

24. phosphatidate transport, lipid particle-ER membrane (3755g)
   phosphatidate [lipid particle] ⇌ phosphatidate [endoplasmic reticulum membrane]